A KEGG organism pathway
Organism: Mytilus californianus (California mussel) (Eukaryotes > Animals > other Protostomes > Mollusks)
The steps and any description are KEGG's general ones. This genome's genes are matched to them by orthology.

## Reaction sequence 1
Step 1: beta-D-Glucose 6-phosphate <=> D-Glucono-1,5-lactone 6-phosphate. beta-D-Glucose 6-phosphate + NADP+ <=> D-Glucono-1,5-lactone 6-phosphate + NADPH + H+ (R02736, EC 1.1.1.363, 1.1.1.49). Catalysed by glucose-6-phosphate 1-dehydrogenase: 127723551. Alternatively: beta-D-Glucose 6-phosphate + NAD+ <=> D-Glucono-1,5-lactone 6-phosphate + NADH + H+ (R10907, EC 1.1.1.363). Catalysed by glucose-6-phosphate 1-dehydrogenase: 127723551.
Step 2: D-Glucono-1,5-lactone 6-phosphate <=> 6-Phospho-D-gluconate. D-Glucono-1,5-lactone 6-phosphate + H2O <=> 6-Phospho-D-gluconate (R02035, EC 3.1.1.31). Catalysed by 6-phosphogluconolactonase: 127729985.
Step 3: 6-Phospho-D-gluconate <=> D-Ribulose 5-phosphate. 6-Phospho-D-gluconate + NADP+ <=> D-Ribulose 5-phosphate + CO2 + NADPH + H+ (R01528, EC 1.1.1.44). Catalysed by 6-phosphogluconate dehydrogenase: 127719806. Alternatively: 6-Phospho-D-gluconate + NAD+ <=> D-Ribulose 5-phosphate + CO2 + NADH + H+ (R10221, EC 1.1.1.343). Catalysed by 6-phosphogluconate dehydrogenase: 127719806.
Step 4: D-Ribulose 5-phosphate <=> D-Xylulose 5-phosphate (R01529, EC 5.1.3.1). Catalysed by ribulose-phosphate 3-epimerase: 127708294.
Step 5: From the product of step 3: D-Ribulose 5-phosphate <=> D-Ribose 5-phosphate. D-Ribose 5-phosphate <=> D-Ribulose 5-phosphate (R01056, EC 5.3.1.6). Catalysed by ribose 5-phosphate isomerase A: 127701515.
Step 6: D-Ribose 5-phosphate + D-Xylulose 5-phosphate <=> Sedoheptulose 7-phosphate + D-Glyceraldehyde 3-phosphate. Sedoheptulose 7-phosphate + D-Glyceraldehyde 3-phosphate <=> D-Ribose 5-phosphate + D-Xylulose 5-phosphate (R01641, EC 2.2.1.1). Catalysed by transketolase: 127710436.
Step 7: Sedoheptulose 7-phosphate + D-Glyceraldehyde 3-phosphate <=> D-Erythrose 4-phosphate + D-Fructose 6-phosphate (R08575, EC 2.2.1.2). Catalysed by transaldolase: 127724070.
Step 8: D-Erythrose 4-phosphate + D-Xylulose 5-phosphate <=> D-Fructose 6-phosphate + D-Glyceraldehyde 3-phosphate. D-Fructose 6-phosphate + D-Glyceraldehyde 3-phosphate <=> D-Erythrose 4-phosphate + D-Xylulose 5-phosphate (R01067, EC 2.2.1.1). Catalysed by transketolase: 127710436.
Step 9: D-Fructose 6-phosphate <=> alpha-D-Glucose 6-phosphate. alpha-D-Glucose 6-phosphate <=> D-Fructose 6-phosphate (R13199, EC 5.3.1.9). Catalysed by glucose-6-phosphate isomerase: 127701834.
Step 10: alpha-D-Glucose 6-phosphate <=> beta-D-Glucose 6-phosphate (R02739, EC 5.1.3.15, 5.3.1.9). Catalysed by glucose-6-phosphate 1-epimerase: 127734093; glucose-6-phosphate isomerase: 127701834.

## Reaction sequence 2 (genes listed for only part of it)
Step 1: CO2 + D-Ribulose 1,5-bisphosphate <=> 3-Phospho-D-glycerate. Reaction R00024. No gene is listed for this step.
Step 2: 3-Phospho-D-glycerate <=> 3-Phospho-D-glyceroyl phosphate. ATP + 3-Phospho-D-glycerate <=> ADP + 3-Phospho-D-glyceroyl phosphate (R01512, EC 2.7.2.3). Catalysed by phosphoglycerate kinase: 127716659.
Step 3: 3-Phospho-D-glyceroyl phosphate <=> D-Glyceraldehyde 3-phosphate. D-Glyceraldehyde 3-phosphate + Orthophosphate + NAD+ <=> 3-Phospho-D-glyceroyl phosphate + NADH + H+ (R01061, EC 1.2.1.12). Catalysed by glyceraldehyde 3-phosphate dehydrogenase (phosphorylating): 127719636.
Step 4: D-Glyceraldehyde 3-phosphate <=> Glycerone phosphate (R01015, EC 5.3.1.1). Catalysed by triosephosphate isomerase (TIM): 127720651.
Step 5: D-Glyceraldehyde 3-phosphate + Glycerone phosphate <=> D-Fructose 1,6-bisphosphate. D-Fructose 1,6-bisphosphate <=> Glycerone phosphate + D-Glyceraldehyde 3-phosphate (R01068, EC 4.1.2.13). Catalysed by fructose-bisphosphate aldolase, class I: 127712554, 127712731.
Step 6: D-Fructose 1,6-bisphosphate <=> D-Fructose 6-phosphate. D-Fructose 1,6-bisphosphate + H2O <=> D-Fructose 6-phosphate + Orthophosphate (R00762, EC 3.1.3.11). Catalysed by fructose-1,6-bisphosphatase I: 127734462.
Step 7: D-Fructose 6-phosphate + D-Glyceraldehyde 3-phosphate <=> D-Erythrose 4-phosphate + D-Xylulose 5-phosphate. Reaction R01067 (127710436), as in step 8 of reaction sequence 1.
Step 8: D-Erythrose 4-phosphate + Glycerone phosphate <=> Sedoheptulose 1,7-bisphosphate. Sedoheptulose 1,7-bisphosphate <=> Glycerone phosphate + D-Erythrose 4-phosphate (R01829, EC 4.1.2.13). Catalysed by fructose-bisphosphate aldolase, class I: 127712554, 127712731.
Step 9: From the product of step 7: D-Erythrose 4-phosphate + D-Fructose 6-phosphate <=> Sedoheptulose 7-phosphate + D-Glyceraldehyde 3-phosphate. Reaction R08575 (127724070), as in step 7 of reaction sequence 1.
Step 10: From the product of step 8: Sedoheptulose 1,7-bisphosphate <=> Sedoheptulose 7-phosphate. Reaction R01845. No gene is listed for this step.
Step 11: Sedoheptulose 7-phosphate + D-Glyceraldehyde 3-phosphate <=> D-Ribose 5-phosphate + D-Xylulose 5-phosphate. Reaction R01641 (127710436), as in step 6 of reaction sequence 1.
Step 12: D-Ribose 5-phosphate <=> D-Ribulose 5-phosphate. Reaction R01056 (127701515), as in step 5 of reaction sequence 1.
Step 13: From the product of step 11: D-Xylulose 5-phosphate <=> D-Ribulose 5-phosphate. Reaction R01529 (127708294), as in step 4 of reaction sequence 1.
Step 14: D-Ribulose 5-phosphate <=> D-Ribulose 1,5-bisphosphate. Reaction R01523. No gene is listed for this step.

## Further reactions
  Acetyl-CoA <=> Malonyl-CoA. ATP + Acetyl-CoA + HCO3- <=> ADP + Orthophosphate + Malonyl-CoA (R00742, EC 6.4.1.2). Catalysed by acetyl-CoA carboxylase / biotin carboxylase 1: 127725284.
  3-Hydroxypropionyl-CoA <=> Propenoyl-CoA. 3-Hydroxypropionyl-CoA <=> Propenoyl-CoA + H2O (R03045, EC 4.2.1.17). Catalysed by enoyl-CoA hydratase: 127708716; enoyl-CoA hydratase / 3-hydroxyacyl-CoA dehydrogenase / 3,2-trans-enoyl-CoA isomerase: 127730470; enoyl-CoA hydratase / long-chain 3-hydroxyacyl-CoA dehydrogenase: 127698759.
  Propanoyl-CoA <=> (S)-Methylmalonyl-CoA. ATP + Propanoyl-CoA + HCO3- <=> ADP + Orthophosphate + (S)-Methylmalonyl-CoA (R01859, EC 6.4.1.3). Catalysed by propionyl-CoA carboxylase alpha subunit: 127738400; propionyl-CoA carboxylase beta subunit: 127738921.
  (S)-Methylmalonyl-CoA <=> (R)-Methylmalonyl-CoA. (R)-Methylmalonyl-CoA <=> (S)-Methylmalonyl-CoA (R02765, EC 5.1.99.1). Catalysed by methylmalonyl-CoA/ethylmalonyl-CoA epimerase: 127734573.
  (R)-Methylmalonyl-CoA <=> Succinyl-CoA (R00833, EC 5.4.99.2). Catalysed by methylmalonyl-CoA mutase: 127728380.
  Succinate <=> Fumarate. Quinone + Succinate <=> Hydroquinone + Fumarate (R02164, EC 1.3.5.1). Catalysed by succinate dehydrogenase (ubiquinone) iron-sulfur subunit: 127719860; succinate dehydrogenase (ubiquinone) cytochrome b560 subunit: 127700758.
  Fumarate <=> (S)-Malate. (S)-Malate <=> Fumarate + H2O (R01082, EC 4.2.1.2). Catalysed by fumarate hydratase, class I: 127720494; fumarate hydratase, class II: 127738585.
  Crotonoyl-CoA <=> (S)-3-Hydroxybutanoyl-CoA. (S)-3-Hydroxybutanoyl-CoA <=> Crotonoyl-CoA + H2O (R03026, EC 4.2.1.17). Catalysed by enoyl-CoA hydratase: 127708716; enoyl-CoA hydratase / 3-hydroxyacyl-CoA dehydrogenase / 3,2-trans-enoyl-CoA isomerase: 127730470; enoyl-CoA hydratase / long-chain 3-hydroxyacyl-CoA dehydrogenase: 127698759.
  (S)-3-Hydroxybutanoyl-CoA <=> Acetoacetyl-CoA. (S)-3-Hydroxybutanoyl-CoA + NAD+ <=> Acetoacetyl-CoA + NADH + H+ (R01975, EC 1.1.1.35). Catalysed by 3-hydroxyacyl-CoA dehydrogenase: 127708881; enoyl-CoA hydratase / 3-hydroxyacyl-CoA dehydrogenase / 3,2-trans-enoyl-CoA isomerase: 127730470.
  Acetoacetyl-CoA <=> Acetyl-CoA. 2 Acetyl-CoA <=> CoA + Acetoacetyl-CoA (R00238, EC 2.3.1.9). Catalysed by acetyl-CoA C-acetyltransferase: 127726554.
  Pyruvate <=> Oxaloacetate. ATP + Pyruvate + HCO3- <=> ADP + Orthophosphate + Oxaloacetate (R00344, EC 6.4.1.1). Catalysed by pyruvate carboxylase: 127732710.
  Oxaloacetate <=> (S)-Malate. (S)-Malate + NAD+ <=> Oxaloacetate + NADH + H+ (R00342, EC 1.1.1.37). Catalysed by malate dehydrogenase: 127698818; malate dehydrogenase: 127710829, 127712698.
  2-Oxoglutarate <=> Isocitrate. Isocitrate + NADP+ <=> 2-Oxoglutarate + CO2 + NADPH + H+ (R00267, EC 1.1.1.42). Catalysed by isocitrate dehydrogenase: 127704620, 127723310.
  Isocitrate <=> cis-Aconitate. Isocitrate <=> cis-Aconitate + H2O (R01900, EC 4.2.1.3). Catalysed by aconitate hydratase: 127709347, 127721822.
  cis-Aconitate <=> Citrate. Citrate <=> cis-Aconitate + H2O (R01325, EC 4.2.1.3). Catalysed by aconitate hydratase: 127709347, 127721822.
  Citrate <=> Acetyl-CoA. ATP + Citrate + CoA <=> ADP + Orthophosphate + Acetyl-CoA + Oxaloacetate (R00352, EC 2.3.3.8). Catalysed by ATP citrate (pro-S)-lyase: 127731181.
  (2S)-Ethylmalonyl-CoA <=> (2R)-Ethylmalonyl-CoA (R09979, EC 5.1.99.1). Catalysed by methylmalonyl-CoA/ethylmalonyl-CoA epimerase: 127734573.
  Oxaloacetate + Acetyl-CoA <=> Citrate. Citrate + CoA <=> Acetyl-CoA + H2O + Oxaloacetate (R00351, EC 2.3.3.1). Catalysed by citrate synthase: 127730479.
  Isocitrate <=> Oxalosuccinate. Isocitrate + NADP+ <=> Oxalosuccinate + NADPH + H+ (R01899, EC 1.1.1.42). Catalysed by isocitrate dehydrogenase: 127704620, 127723310.
  Oxalosuccinate <=> 2-Oxoglutarate. Oxalosuccinate <=> 2-Oxoglutarate + CO2 (R00268, EC 1.1.1.42). Catalysed by isocitrate dehydrogenase: 127704620, 127723310.
  2-Oxoglutarate <=> L-Glutamate. L-Glutamate + NADP+ + H2O <=> 2-Oxoglutarate + Ammonia + NADPH + H+ (R00248, EC 1.4.1.3). Catalysed by glutamate dehydrogenase (NAD(P)+): 127709870.
  Glutaryl-CoA <=> Crotonoyl-CoA. Glutaryl-CoA + Electron-transferring flavoprotein <=> Crotonoyl-CoA + Reduced electron-transferring flavoprotein + CO2 (R02488, EC 1.3.8.6). Catalysed by glutaryl-CoA dehydrogenase: 127727165.
  L-2-Aminoadipate <=> 2-Oxoadipate. L-2-Aminoadipate + 2-Oxoglutarate <=> 2-Oxoadipate + L-Glutamate (R01939, EC 2.6.1.39). Catalysed by kynurenine/2-aminoadipate aminotransferase: 127699615, 127738265.
  Glycine <=> L-Serine. 5,10-Methylenetetrahydrofolate + Glycine + H2O <=> Tetrahydrofolate + L-Serine (R00945, EC 2.1.2.1). Catalysed by glycine hydroxymethyltransferase: 127708574, 127728207.
  L-Serine <=> Hydroxypyruvate. L-Serine + Glyoxylate <=> Hydroxypyruvate + Glycine (R00588, EC 2.6.1.45). Catalysed by alanine-glyoxylate transaminase / serine-glyoxylate transaminase / serine-pyruvate transaminase: 127720154.
  Hydroxypyruvate <=> D-Glycerate. D-Glycerate + NAD+ <=> Hydroxypyruvate + NADH + H+ (R01388, EC 1.1.1.81). Catalysed by glyoxylate/hydroxypyruvate reductase: 127715663, 127717927, 127719484, 127719486.
  D-Glycerate <=> 2-Phospho-D-glycerate. D-Glycerate + ATP <=> 2-Phospho-D-glycerate + ADP (R08572, EC 2.7.1.165). Catalysed by glycerate 2-kinase: 127731157.
  2-Phospho-D-glycerate <=> Phosphoenolpyruvate. 2-Phospho-D-glycerate <=> Phosphoenolpyruvate + H2O (R00658, EC 4.2.1.11). Catalysed by enolase 1/2/3: 127719368.
  5-Carboxy-2-pentenoyl-CoA <=> (3S)-3-Hydroxyadipyl-CoA. 5-Carboxy-2-pentenoyl-CoA + H2O <=> (3S)-3-Hydroxyadipyl-CoA (R06942, EC 4.2.1.17). Catalysed by enoyl-CoA hydratase: 127708716; enoyl-CoA hydratase / 3-hydroxyacyl-CoA dehydrogenase / 3,2-trans-enoyl-CoA isomerase: 127730470; enoyl-CoA hydratase / long-chain 3-hydroxyacyl-CoA dehydrogenase: 127698759.
  (3S)-3-Hydroxyadipyl-CoA <=> 3-Oxoadipyl-CoA. (3S)-3-Hydroxyadipyl-CoA + NAD+ <=> 3-Oxoadipyl-CoA + NADH + H+ (R06941, EC 1.1.1.35). Catalysed by 3-hydroxyacyl-CoA dehydrogenase: 127708881; enoyl-CoA hydratase / 3-hydroxyacyl-CoA dehydrogenase / 3,2-trans-enoyl-CoA isomerase: 127730470.
  Oxaloacetate <=> L-Aspartate. L-Aspartate + 2-Oxoglutarate <=> Oxaloacetate + L-Glutamate (R00355, EC 2.6.1.1). Catalysed by aspartate aminotransferase, cytoplasmic: 127733147; aspartate aminotransferase, mitochondrial: 127700478.
  Pyruvate <=> L-Alanine. L-Alanine + 2-Oxoglutarate <=> Pyruvate + L-Glutamate (R00258, EC 2.6.1.2). Catalysed by alanine transaminase: 127702579, 127731169.
  Acetate <=> Acetyl-CoA. ATP + Acetate + CoA <=> AMP + Diphosphate + Acetyl-CoA (R00235, EC 6.2.1.1). Catalysed by acetyl-CoA synthetase: 127698940, 127733950.
  Formate + Tetrahydrofolate <=> 10-Formyltetrahydrofolate. Tetrahydrofolate + Formate + ATP <=> ADP + Orthophosphate + 10-Formyltetrahydrofolate (R00943, EC 6.3.4.3). Catalysed by methylenetetrahydrofolate dehydrogenase (NADP+) / methenyltetrahydrofolate cyclohydrolase / formyltetrahydrofolate synthetase: 127732714.
  10-Formyltetrahydrofolate <=> 5,10-Methenyltetrahydrofolate. 5,10-Methenyltetrahydrofolate + H2O <=> 10-Formyltetrahydrofolate + H+ (R01655, EC 3.5.4.9). Catalysed by methylenetetrahydrofolate dehydrogenase (NADP+) / methenyltetrahydrofolate cyclohydrolase / formyltetrahydrofolate synthetase: 127732714.
  5,10-Methenyltetrahydrofolate <=> 5,10-Methylenetetrahydrofolate. 5,10-Methylenetetrahydrofolate + NADP+ <=> 5,10-Methenyltetrahydrofolate + NADPH (R01220, EC 1.5.1.5). Catalysed by methylenetetrahydrofolate dehydrogenase (NADP+) / methenyltetrahydrofolate cyclohydrolase / formyltetrahydrofolate synthetase: 127732714.
  (2R)-3-Sulfolactate <=> 3-Sulfopyruvate. (2R)-3-Sulfolactate + NAD+ <=> 3-Sulfopyruvate + NADH + H+ (R07136, EC 1.1.1.37). Catalysed by malate dehydrogenase: 127698818; malate dehydrogenase: 127710829, 127712698.
  3-Oxopropanoate <=> Acetyl-CoA. 3-Oxopropanoate + CoA + NAD+ <=> Acetyl-CoA + CO2 + NADH + H+ (R00705, EC 1.2.1.18, 1.2.1.27). Catalysed by malonate-semialdehyde dehydrogenase (acetylating) / methylmalonate-semialdehyde dehydrogenase: 127738597.
  3-Oxopropanoate <=> Acetyl-CoA. 3-Oxopropanoate + CoA + NADP+ <=> Acetyl-CoA + CO2 + NADPH + H+ (R00706, EC 1.2.1.18). Catalysed by malonate-semialdehyde dehydrogenase (acetylating) / methylmalonate-semialdehyde dehydrogenase: 127738597.
  Glycerone <=> Glycerone phosphate. ATP + Glycerone <=> ADP + Glycerone phosphate (R01011, EC 2.7.1.29). Catalysed by triose/dihydroxyacetone kinase / FAD-AMP lyase (cyclizing): 127739369.
  (S)-Malate <=> Pyruvate + CO2. (S)-Malate + NADP+ <=> Pyruvate + CO2 + NADPH + H+ (R00216, EC 1.1.1.40). Catalysed by malate dehydrogenase (oxaloacetate-decarboxylating)(NADP+): 127724452, 127724587.
  Sulfate <=> Adenylyl sulfate. ATP + Sulfate <=> Diphosphate + Adenylyl sulfate (R00529, EC 2.7.7.4). Catalysed by 3'-phosphoadenosine 5'-phosphosulfate synthase: 127707585.
  Adenylyl sulfate <=> 3'-Phosphoadenylyl sulfate. ATP + Adenylyl sulfate <=> ADP + 3'-Phosphoadenylyl sulfate (R00509, EC 2.7.1.25). Catalysed by 3'-phosphoadenosine 5'-phosphosulfate synthase: 127707585.
  Acetaldehyde <=> Acetate. Acetaldehyde + NAD+ + H2O <=> Acetate + NADH + H+ (R00710, EC 1.2.1.3). Catalysed by aldehyde dehydrogenase (NAD+): 127698226, 127726572, 127735829; aldehyde dehydrogenase family 9 member A1: 127731074; aldehyde dehydrogenase family 7 member A1: 127735160.
  Acetaldehyde <=> Acetate. Acetaldehyde + NADP+ + H2O <=> Acetate + NADPH + H+ (R00711, EC 1.2.1.5). Catalysed by aldehyde dehydrogenase (NAD(P)+): 127704199, 127705412.
  Glycolate <=> Glyoxylate. Glycolate + NADP+ <=> Glyoxylate + NADPH + H+ (R00465, EC 1.1.1.79). Catalysed by glyoxylate/hydroxypyruvate reductase: 127715663, 127717927, 127719484, 127719486.
  Succinate <=> Succinyl-CoA. ITP + Succinate + CoA <=> IDP + Orthophosphate + Succinyl-CoA (R00727, EC 6.2.1.4). Catalysed by succinyl-CoA synthetase alpha subunit: 127736155; succinyl-CoA synthetase beta subunit: 127723711, 127737830.
  Fumarate + Acetoacetate <=> 4-Fumarylacetoacetate. Acetoacetate + Fumarate <=> 4-Fumarylacetoacetate + H2O (R01364, EC 3.7.1.2). Catalysed by fumarylacetoacetase: 127721710.
  Pyruvate <=> Phosphoenolpyruvate. ATP + Pyruvate <=> ADP + Phosphoenolpyruvate (R00200, EC 2.7.1.40). Catalysed by pyruvate kinase: 127731718, 127737293.
  Phosphoenolpyruvate <=> 3-Phosphonopyruvate (R00661, EC 5.4.2.9). Catalysed by phosphoenolpyruvate phosphomutase: 127712173.
  3-Phosphonopyruvate <=> Phosphonoacetaldehyde. 3-Phosphonopyruvate <=> Phosphonoacetaldehyde + CO2 (R04053, EC 4.1.1.82). Catalysed by phosphonopyruvate decarboxylase: 127705869.
  Pyruvate <=> Acetyl-CoA. Pyruvate + CoA + NAD+ <=> Acetyl-CoA + CO2 + NADH + H+ (R00209, EC 1.2.1.104). Catalysed by pyruvate dehydrogenase E1 component subunit alpha: 127726578; pyruvate dehydrogenase E1 component subunit beta: 127726380; dihydrolipoyl dehydrogenase: 127702260; pyruvate dehydrogenase E2 component (dihydrolipoyllysine-residue acetyltransferase): 127723164.
  Succinate semialdehyde <=> Succinate. Succinate semialdehyde + NAD+ + H2O <=> Succinate + NADH + H+ (R00713, EC 1.2.1.24). Catalysed by succinate-semialdehyde dehydrogenase: 127716722, 127720938, 127736662.
  Oxaloacetate <=> Phosphoenolpyruvate. GTP + Oxaloacetate <=> GDP + Phosphoenolpyruvate + CO2 (R00431, EC 4.1.1.32). Catalysed by phosphoenolpyruvate carboxykinase (GTP): 127702344, 127702961.
  Oxaloacetate <=> Phosphoenolpyruvate. ITP + Oxaloacetate <=> IDP + Phosphoenolpyruvate + CO2 (R00726, EC 4.1.1.32). Catalysed by phosphoenolpyruvate carboxykinase (GTP): 127702344, 127702961.
  L-Glutamate <=> 2-Oxoglutarate. L-Glutamate + NAD+ + H2O <=> 2-Oxoglutarate + Ammonia + NADH + H+ (R00243, EC 1.4.1.3). Catalysed by glutamate dehydrogenase (NAD(P)+): 127709870.
  2-Oxoglutarate <=> Succinyl-CoA. 2-Oxoglutarate + CoA + NAD+ <=> Succinyl-CoA + CO2 + NADH + H+ (R08549, EC 1.2.1.105). Catalysed by 2-oxoglutarate dehydrogenase E1 component: 127708568; dihydrolipoyl dehydrogenase: 127702260; 2-oxoglutarate dehydrogenase E2 component (dihydrolipoamide succinyltransferase): 127698607.
  L-Glutamate <=> 4-Aminobutanoate. L-Glutamate <=> 4-Aminobutanoate + CO2 (R00261, EC 4.1.1.15). Catalysed by glutamate decarboxylase: 127714028, 127716022, 127727922.
  4-Aminobutanoate <=> Succinate semialdehyde. 4-Aminobutanoate + 2-Oxoglutarate <=> Succinate semialdehyde + L-Glutamate (R01648, EC 2.6.1.19). Catalysed by 4-aminobutyrate aminotransferase / (S)-3-amino-2-methylpropionate transaminase: 127707664, 127708066, 127709863.
  L-Glutamate <=> L-Glutamyl-tRNA(Glu). tRNA(Glu) + L-Glutamate + ATP <=> L-Glutamyl-tRNA(Glu) + Diphosphate + AMP (R05578, EC 6.1.1.17). Catalysed by glutamyl-tRNA synthetase: 127735242; bifunctional glutamyl/prolyl-tRNA synthetase: 127737650.
  5-Aminolevulinate <=> Porphobilinogen. 2 5-Aminolevulinate <=> Porphobilinogen + 2 H2O (R00036, EC 4.2.1.24). Catalysed by porphobilinogen synthase: 127729730.
  Porphobilinogen <=> Hydroxymethylbilane. 4 Porphobilinogen + H2O <=> Hydroxymethylbilane + 4 Ammonia (R00084, EC 2.5.1.61). Catalysed by hydroxymethylbilane synthase: 127701509.
  Isocitrate <=> 2-Oxoglutarate. Isocitrate + NAD+ <=> 2-Oxoglutarate + CO2 + NADH + H+ (R00709, EC 1.1.1.41). Catalysed by isocitrate dehydrogenase (NAD+): 127727197, 127728106, 127734550.
  3-Phospho-D-glycerate <=> 3-Phosphonooxypyruvate. 3-Phospho-D-glycerate + NAD+ <=> 3-Phosphonooxypyruvate + NADH + H+ (R01513, EC 1.1.1.95). Catalysed by D-3-phosphoglycerate dehydrogenase / 2-oxoglutarate reductase: 127731211.
  D-Ribose 5-phosphate <=> 5-Phospho-alpha-D-ribose 1-diphosphate. ATP + D-Ribose 5-phosphate <=> AMP + 5-Phospho-alpha-D-ribose 1-diphosphate (R01049, EC 2.7.6.1). Catalysed by ribose-phosphate pyrophosphokinase: 127714480.
  L-Pipecolate <=> (S)-2,3,4,5-Tetrahydropyridine-2-carboxylate. L-Pipecolate + Oxygen <=> (S)-2,3,4,5-Tetrahydropyridine-2-carboxylate + Hydrogen peroxide (R02204, EC 1.5.3.7). Catalysed by sarcosine oxidase / L-pipecolate oxidase: 127736453, 127736474, 127736492.
  L-2-Aminoadipate 6-semialdehyde <=> L-2-Aminoadipate. L-2-Aminoadipate 6-semialdehyde + NAD+ + H2O <=> L-2-Aminoadipate + NADH + H+ (R03102, EC 1.2.1.31). Catalysed by aldehyde dehydrogenase family 7 member A1: 127735160.
  L-2-Aminoadipate 6-semialdehyde <=> L-2-Aminoadipate. L-2-Aminoadipate 6-semialdehyde + NADP+ + H2O <=> L-2-Aminoadipate + NADPH + H+ (R03103, EC 1.2.1.31). Catalysed by aldehyde dehydrogenase family 7 member A1: 127735160.
  Hydrogen sulfide + O-Acetyl-L-serine <=> Acetate + L-Cysteine. O-Acetyl-L-serine + Hydrogen sulfide <=> L-Cysteine + Acetate (R00897, EC 2.5.1.47). Catalysed by cysteine synthase: 127739222.
  L-Serine <=> 5,10-Methylenetetrahydromethanopterin. L-Serine + 5,6,7,8-Tetrahydromethanopterin <=> 5,10-Methylenetetrahydromethanopterin + Glycine + H2O (R09099, EC 2.1.2.1). Catalysed by glycine hydroxymethyltransferase: 127708574, 127728207.
  2-Phospho-D-glycerate <=> 3-Phospho-D-glycerate (R01518, EC 5.4.2.11). Catalysed by 2,3-bisphosphoglycerate-dependent phosphoglycerate mutase: 127735324.
  alpha-D-Glucose 6-phosphate <=> beta-D-Fructose 6-phosphate (R02740, EC 5.3.1.9). Catalysed by glucose-6-phosphate isomerase: 127701834.
  Homogentisate <=> 4-Maleylacetoacetate. Homogentisate + Oxygen <=> 4-Maleylacetoacetate (R02519, EC 1.13.11.5). Catalysed by homogentisate 1,2-dioxygenase: 127724191.
  4-Maleylacetoacetate <=> 4-Fumarylacetoacetate (R03181, EC 5.2.1.2). Catalysed by maleylacetoacetate isomerase: 127698358, 127698360.
  3-Fumarylpyruvate <=> Fumarate + Pyruvate. 3-Fumarylpyruvate + H2O <=> Fumarate + Pyruvate (R01085, EC 3.7.1.5). Catalysed by acylpyruvate hydrolase: 127711213, 127733320, 127736929.
  S-(Hydroxymethyl)glutathione <=> S-Formylglutathione. S-(Hydroxymethyl)glutathione + NAD+ <=> S-Formylglutathione + NADH + H+ (R06983, EC 1.1.1.284). Catalysed by S-(hydroxymethyl)glutathione dehydrogenase / alcohol dehydrogenase: 127707438, 127715459, 127715573, 127715574, 127726216, 127736702.
  S-Formylglutathione <=> Formate. S-Formylglutathione + H2O <=> Formate + Glutathione (R00527, EC 3.1.2.12). Catalysed by S-formylglutathione hydrolase: 127737395.
  5-Methyltetrahydrofolate <=> 5,10-Methylenetetrahydrofolate. 5-Methyltetrahydrofolate + NADP+ <=> 5,10-Methylenetetrahydrofolate + NADPH + H+ (R01224, EC 1.5.1.53). Catalysed by methylenetetrahydrofolate reductase (NADPH): 127720074.
  D-Gluconic acid <=> 6-Phospho-D-gluconate. ATP + D-Gluconic acid <=> ADP + 6-Phospho-D-gluconate (R01737, EC 2.7.1.12). Catalysed by gluconokinase: 127734490.
  Xanthine <=> Urate. Xanthine + NAD+ + H2O <=> Urate + NADH + H+ (R02103, EC 1.17.1.4). Catalysed by xanthine dehydrogenase/oxidase: 127699183, 127699208, 127729338.
  Urate <=> 5-Hydroxyisourate. Urate + Oxygen + H2O <=> 5-Hydroxyisourate + Hydrogen peroxide (R02106, EC 1.7.3.3). Catalysed by urate oxidase: 127729973.
  5-Hydroxyisourate <=> 5-Hydroxy-2-oxo-4-ureido-2,5-dihydro-1H-imidazole-5-carboxylate. 5-Hydroxyisourate + H2O <=> 5-Hydroxy-2-oxo-4-ureido-2,5-dihydro-1H-imidazole-5-carboxylate (R06601, EC 3.5.2.17). Catalysed by 5-hydroxyisourate hydrolase: 127716316.
  (S)-Allantoin <=> Allantoate. (S)-Allantoin + H2O <=> Allantoate (R02425, EC 3.5.2.5). Catalysed by allantoinase: 127720308.
  Allantoate <=> (S)-Ureidoglycolate + Urea. Allantoate + H2O <=> (S)-Ureidoglycolate + Urea (R02422, EC 3.5.3.4). Catalysed by allantoicase: 127735689.
  Urea <=> HCO3- + Ammonia. Urea + 2 H2O <=> HCO3- + 2 Ammonia (R13420, EC 3.5.1.5). Catalysed by urease: 127719909.
  Ammonia <=> L-Glutamine. ATP + L-Glutamate + Ammonia <=> ADP + Orthophosphate + L-Glutamine (R00253, EC 6.3.1.2). Catalysed by glutamine synthetase: 127723571, 127729025.
  1,3,7-Trimethyluric acid <=> 3,6,8-Trimethylallantoin. 1,3,7-Trimethyluric acid + Oxygen + 2 H2O <=> 3,6,8-Trimethylallantoin + CO2 + Hydrogen peroxide (R07981, EC 1.7.3.3). Catalysed by urate oxidase: 127729973.
  Acrylic acid <=> Acrylamide. Acrylic acid + Ammonia <=> Acrylamide + H2O (R05551, EC 3.5.1.4). Catalysed by amidase: 127727862.
  3'-Phosphoadenylyl sulfate <=> Adenylyl sulfate. 3'-Phosphoadenylyl sulfate + H2O <=> Adenylyl sulfate + Orthophosphate (R00508, EC 3.1.3.7). Catalysed by 3'(2'), 5'-bisphosphate nucleotidase: 127698351; Golgi-resident PAP phosphatase: 127712565.
  Sulfite <=> Sulfate. Sulfite + Oxygen + H2O <=> Sulfate + Hydrogen peroxide (R00533, EC 1.8.3.1). Catalysed by sulfite oxidase: 127700519.
  Hydrogen sulfide <=> S-Sulfanylglutathione. Hydrogen sulfide + Glutathione + Quinone <=> S-Sulfanylglutathione + Hydroquinone (R11929, EC 1.8.5.8). Catalysed by eukaryotic sulfide quinone oxidoreductase: 127722031, 127722032.
  S-Sulfanylglutathione <=> Sulfite. S-Sulfanylglutathione + Oxygen + H2O <=> Glutathione + Sulfite (R08678, EC 1.13.11.18). Catalysed by sulfur dioxygenase: 127701178.
  Methanethiol <=> Hydrogen sulfide. Methanethiol + Oxygen + H2O <=> Hydrogen sulfide + Formaldehyde + Hydrogen peroxide (R01851, EC 1.8.3.4). Catalysed by methanethiol oxidase: 127738408.
  Thiosulfate <=> Sulfite. Thiosulfate + Cyanide ion <=> Sulfite + Thiocyanate (R01931, EC 2.8.1.1). Catalysed by thiosulfate/3-mercaptopyruvate sulfurtransferase: 127709251.
  D-Glucose 1-phosphate <=> UDP-glucose. UTP + D-Glucose 1-phosphate <=> Diphosphate + UDP-glucose (R00289, EC 2.7.7.9). Catalysed by UTP--glucose-1-phosphate uridylyltransferase: 127698661.
  UDP-glucose <=> UDP-glucuronate. UDP-glucose + H2O + 2 NAD+ <=> UDP-glucuronate + 2 NADH + 2 H+ (R00286, EC 1.1.1.22). Catalysed by UDPglucose 6-dehydrogenase: 127716409.
  O-Phospho-L-serine <=> L-Serine. O-Phospho-L-serine + H2O <=> L-Serine + Orthophosphate (R00582, EC 3.1.3.3). Catalysed by phosphoserine phosphatase: 127726953.
  Ethanol <=> Acetaldehyde. Ethanol + NAD+ <=> Acetaldehyde + NADH + H+ (R00754, EC 1.1.1.1). Catalysed by S-(hydroxymethyl)glutathione dehydrogenase / alcohol dehydrogenase: 127707438, 127715459, 127715573, 127715574, 127726216, 127736702.
  D-Fructose <=> D-Fructose 1-phosphate. ATP + D-Fructose <=> ADP + D-Fructose 1-phosphate (R00866, EC 2.7.1.3). Catalysed by ketohexokinase: 127711664, 127719892.
  D-Fructose 1-phosphate <=> Glycerone phosphate. D-Fructose 1-phosphate <=> Glycerone phosphate + D-Glyceraldehyde (R02568, EC 4.1.2.13). Catalysed by fructose-bisphosphate aldolase, class I: 127712554, 127712731.
  alpha-D-Glucose <=> beta-D-Glucose (R01602, EC 5.1.3.3). Catalysed by aldose 1-epimerase: 127698292, 127698745, 127738083.
  D-Glucono-1,5-lactone <=> D-Gluconic acid. D-Glucono-1,5-lactone + H2O <=> D-Gluconic acid (R01519, EC 3.1.1.17). Catalysed by gluconolactonase: 127706412, 127706417, 127710380, 127710385.
  beta-D-Glucose <=> beta-D-Glucose 6-phosphate. ATP + beta-D-Glucose <=> ADP + beta-D-Glucose 6-phosphate (R01600, EC 2.7.1.1). Catalysed by hexokinase: 127725676, 127735482, 127735484.
  beta-D-Glucose <=> beta-D-Glucose 6-phosphate. beta-D-Glucose + ADP <=> beta-D-Glucose 6-phosphate + AMP (R09086, EC 2.7.1.147). Catalysed by ADP-dependent glucokinase: 127698568, 127735197.
  alpha-D-Glucose <=> alpha-D-Glucose 6-phosphate. ATP + alpha-D-Glucose <=> ADP + alpha-D-Glucose 6-phosphate (R01786, EC 2.7.1.1). Catalysed by hexokinase: 127725676, 127735482, 127735484.
  alpha-D-Glucose <=> alpha-D-Glucose 6-phosphate. alpha-D-Glucose + ADP <=> alpha-D-Glucose 6-phosphate + AMP (R09085, EC 2.7.1.147). Catalysed by ADP-dependent glucokinase: 127698568, 127735197.
  D-Glucose 1-phosphate <=> alpha-D-Glucose 6-phosphate (R00959, EC 5.4.2.2). Catalysed by phosphoglucomutase: 127737604; phosphoglucomutase / phosphopentomutase: 127736673.
  Butanoyl-CoA <=> Crotonoyl-CoA. Butanoyl-CoA + FAD <=> FADH2 + Crotonoyl-CoA (R01175, EC 1.3.8.1). Catalysed by butyryl-CoA dehydrogenase: 127712597.
  Benzoyl phosphate <=> Benzoate. Benzoyl phosphate + H2O <=> Benzoate + Orthophosphate (R01421, EC 3.6.1.7). Catalysed by acylphosphatase: 127698768, 127698997.
  Pyridoxamine <=> Pyridoxal. Pyridoxamine + H2O + Oxygen <=> Pyridoxal + Ammonia + Hydrogen peroxide (R01710, EC 1.4.3.5). Catalysed by pyridoxamine 5'-phosphate oxidase: 127731137.
  Pyridoxine <=> Pyridoxal. Pyridoxine + Oxygen <=> Pyridoxal + Hydrogen peroxide (R01711, EC 1.4.3.5). Catalysed by pyridoxamine 5'-phosphate oxidase: 127731137.
  L-Threonine <=> Glycine. L-Threonine <=> Glycine + Acetaldehyde (R00751, EC 4.1.2.48). Catalysed by threonine aldolase: 127709963.
  L-Rhamnonate <=> 2-Dehydro-3-deoxy-L-rhamnonate. L-Rhamnonate <=> 2-Dehydro-3-deoxy-L-rhamnonate + H2O (R03774, EC 4.2.1.90). Catalysed by L-rhamnonate dehydratase: 127707648, 127707886.
  epsilon-Caprolactone <=> 6-Hydroxyhexanoic acid. epsilon-Caprolactone + H2O <=> 6-Hydroxyhexanoic acid (R03751, EC 3.1.1.17). Catalysed by gluconolactonase: 127706412, 127706417, 127710380, 127710385.
  3-Hydroxy-3-(4-methylpent-3-en-1-yl)glutaryl-CoA <=> 7-Methyl-3-oxo-6-octenoyl-CoA. 3-Hydroxy-3-(4-methylpent-3-en-1-yl)glutaryl-CoA <=> 7-Methyl-3-oxo-6-octenoyl-CoA + Acetate (R08090, EC 4.1.3.4). Catalysed by hydroxymethylglutaryl-CoA lyase: 127726030.
  3-Hydroxy-5-methylhex-4-enoyl-CoA <=> 5-Methyl-3-oxo-4-hexenoyl-CoA. 3-Hydroxy-5-methylhex-4-enoyl-CoA + NAD+ <=> 5-Methyl-3-oxo-4-hexenoyl-CoA + NADH + H+ (R08094, EC 1.1.1.35). Catalysed by 3-hydroxyacyl-CoA dehydrogenase: 127708881.
  O-Phospho-L-serine <=> 3-Phosphonooxypyruvate. O-Phospho-L-serine + 2-Oxoglutarate <=> 3-Phosphonooxypyruvate + L-Glutamate (R04173, EC 2.6.1.52). Catalysed by phosphoserine aminotransferase: 127699825.
  Protoanemonin <=> cis-Acetylacrylate. Protoanemonin + H2O <=> cis-Acetylacrylate (R05510, EC 3.1.1.45). Catalysed by carboxymethylenebutenolidase: 127731997.
  cis-4-Carboxymethylenebut-2-en-4-olide <=> 2-Maleylacetate. cis-4-Carboxymethylenebut-2-en-4-olide + H2O <=> 2-Maleylacetate (R03893, EC 3.1.1.45). Catalysed by carboxymethylenebutenolidase: 127731997.
  Chloroacetaldehyde <=> Chloroacetic acid. Chloroacetaldehyde + NAD+ + H2O <=> Chloroacetic acid + NADH + H+ (R05286, EC 1.2.1.3). Catalysed by aldehyde dehydrogenase (NAD+): 127698226, 127726572, 127735829.
  trans-3-Chloro-2-propene-1-ol <=> trans-3-Chloroallyl aldehyde. trans-3-Chloro-2-propene-1-ol + NAD+ <=> trans-3-Chloroallyl aldehyde + NADH + H+ (R05233, EC 1.1.1.1). Catalysed by S-(hydroxymethyl)glutathione dehydrogenase / alcohol dehydrogenase: 127707438, 127715459, 127715573, 127715574, 127726216, 127736702.
  trans-3-Chloroallyl aldehyde <=> trans-3-Chloroacrylic acid. trans-3-Chloroallyl aldehyde + H2O <=> trans-3-Chloroacrylic acid + 2 H+ (R05237, EC 1.2.1.3). Catalysed by aldehyde dehydrogenase (NAD+): 127698226, 127726572, 127735829.
  cis-3-Chloro-2-propene-1-ol <=> cis-3-Chloroallyl aldehyde. cis-3-Chloro-2-propene-1-ol + NAD+ <=> cis-3-Chloroallyl aldehyde + NADH + H+ (R05234, EC 1.1.1.1). Catalysed by S-(hydroxymethyl)glutathione dehydrogenase / alcohol dehydrogenase: 127707438, 127715459, 127715573, 127715574, 127726216, 127736702.
  cis-3-Chloroallyl aldehyde <=> cis-3-Chloroacrylic acid. cis-3-Chloroallyl aldehyde + H2O <=> cis-3-Chloroacrylic acid + 2 H+ (R05238, EC 1.2.1.3). Catalysed by aldehyde dehydrogenase (NAD+): 127698226, 127726572, 127735829.
  Phenylacetaldehyde <=> Phenylacetic acid. Phenylacetaldehyde + NAD+ + H2O <=> Phenylacetic acid + NADH + H+ (R02536, EC 1.2.1.5). Catalysed by aldehyde dehydrogenase (NAD(P)+): 127704199, 127705412.
  Phenylacetaldehyde <=> Phenylacetic acid. Phenylacetaldehyde + NADP+ + H2O <=> Phenylacetic acid + NADPH + H+ (R02537, EC 1.2.1.5). Catalysed by aldehyde dehydrogenase (NAD(P)+): 127704199, 127705412.
  cis-2-Chloro-4-carboxymethylenebut-2-en-1,4-olide <=> 2-Chloromaleylacetate. cis-2-Chloro-4-carboxymethylenebut-2-en-1,4-olide + H2O <=> 2-Chloromaleylacetate (R05511, EC 3.1.1.45). Catalysed by carboxymethylenebutenolidase: 127731997.
  trans-4-Carboxymethylenebut-2-en-4-olide <=> 2-Maleylacetate. trans-4-Carboxymethylenebut-2-en-4-olide + H2O <=> 2-Maleylacetate (R06838, EC 3.1.1.45). Catalysed by carboxymethylenebutenolidase: 127731997.
  2,5-Dichloro-carboxymethylenebut-2-en-4-olide <=> 2,5-Dichloro-4-oxohex-2-enedioate. 2,5-Dichloro-carboxymethylenebut-2-en-4-olide + H2O <=> 2,5-Dichloro-4-oxohex-2-enedioate (R06835, EC 3.1.1.45). Catalysed by carboxymethylenebutenolidase: 127731997.
  1-Hydroxymethylnaphthalene <=> 1-Naphthaldehyde. 1-Hydroxymethylnaphthalene + NAD+ <=> 1-Naphthaldehyde + NADH + H+ (R06917, EC 1.1.1.1). Catalysed by S-(hydroxymethyl)glutathione dehydrogenase / alcohol dehydrogenase: 127707438, 127715459, 127715573, 127715574, 127726216, 127736702.
  (2-Naphthyl)methanol <=> 2-Naphthaldehyde. (2-Naphthyl)methanol + NAD+ <=> 2-Naphthaldehyde + NADH + H+ (R06927, EC 1.1.1.1). Catalysed by S-(hydroxymethyl)glutathione dehydrogenase / alcohol dehydrogenase: 127707438, 127715459, 127715573, 127715574, 127726216, 127736702.
  2-Phenylacetamide <=> Phenylacetic acid. 2-Phenylacetamide + H2O <=> Phenylacetic acid + Ammonia (R02540, EC 3.5.1.4). Catalysed by amidase: 127727862.
  Benzamide <=> Benzoate. Benzamide + H2O <=> Benzoate + Ammonia (R05590, EC 3.5.1.4). Catalysed by amidase: 127727862.
  Citronellyl-CoA <=> Geranoyl-CoA. Citronellyl-CoA + Acceptor <=> Geranoyl-CoA + Reduced acceptor (R08089, EC 1.3.99.-). Catalysed by citronellyl-CoA dehydrogenase: 127728310.
  5-Fluoromuconolactone <=> 2-Maleylacetate. 5-Fluoromuconolactone + H2O <=> 2-Maleylacetate + Hydrofluoric acid (R08120, EC 3.1.1.45). Catalysed by carboxymethylenebutenolidase: 127731997.
  4-Fluoromuconolactone <=> 2-Maleylacetate. 4-Fluoromuconolactone + H2O <=> 2-Maleylacetate + Hydrofluoric acid (R08121, EC 3.1.1.45). Catalysed by carboxymethylenebutenolidase: 127731997.
  L-Fucose <=> L-Fucono-1,5-lactone. L-Fucose + NAD+ <=> L-Fucono-1,5-lactone + NADH + H+ (R08926, EC 1.1.1.122). Catalysed by D-threo-aldose 1-dehydrogenase: 127704639.
  L-Fuconate <=> 2-Dehydro-3-deoxy-L-fuconate. L-Fuconate <=> 2-Dehydro-3-deoxy-L-fuconate + H2O (R03688, EC 4.2.1.68). Catalysed by L-fuconate dehydratase: 127712257, 127712272.
  2,3,5-Trichlorodienelactone <=> 2,3,5-Trichloromaleylacetate. 2,3,5-Trichlorodienelactone + H2O <=> 2,3,5-Trichloromaleylacetate (R09136, EC 3.1.1.45). Catalysed by carboxymethylenebutenolidase: 127731997.
  3-Chloro-2-methyldienelactone <=> 3-Chloro-2-methylmaleylacetate. 3-Chloro-2-methyldienelactone + H2O <=> 3-Chloro-2-methylmaleylacetate (R09220, EC 3.1.1.45). Catalysed by carboxymethylenebutenolidase: 127731997.
  2-Chloro-5-methyl-cis-dienelactone <=> 2-Chloro-5-methylmaleylacetate. 2-Chloro-5-methyl-cis-dienelactone + H2O <=> 2-Chloro-5-methylmaleylacetate (R09222, EC 3.1.1.45). Catalysed by carboxymethylenebutenolidase: 127731997.

## Other genes on the map
  127734713: alpha-methylacyl-CoA racemase-like [K01796; EC 5.1.99.4]
  127735624: fucose mutarotase-like [K02431; EC 5.1.3.29]
  127705758: pyruvate dehydrogenase protein X component, mitochondrial-like [K13997]

The pathway described above: Microbial metabolism in diverse environments - Mytilus californianus (California mussel)
KEGG pathway mcaf01120
Class: Pathway map

## Modules complete in this genome
  Pentose phosphate pathway (Pentose phosphate cycle) (M00004)
  Pentose phosphate pathway, oxidative phase, glucose-6P => ribulose-5P (M00006)
  Pentose phosphate pathway, non-oxidative phase, fructose-6P => ribose-5P (M00007)
